One subsystem of blankName (saracardoso/Metabolic_Models), a genome-scale metabolic model of Homo sapiens: 9 reactions.

- NADP+ [cytosol] + NADPH [nucleus] <-> NADP+ [nucleus] + NADPH [cytosol]. MAR09725, no gene assigned.
- (1aalpha,2beta,3alpha,11calpha)-1a,2,3,11c-tetrahydro-6,11-dimethylbenzo[6,7]phenanthro[3,4-b]oxirene-2,3-diol [cytosol] + (1R)-hydroxy-(2R)-glutathionyl-1,2-dihydronaphthalene [cytosol] + (1S)-hydroxy-(2S)-glutathionyl-1,2-dihydronaphthalene [cytosol] + 1,2-dihydroxy-3,4-epoxy-1,2,3,4-tetrahydronaphthalene [cytosol] + 1,2-naphthoquinone [cytosol] + 1,4-naphthoquinone [cytosol] + 1-naphthylamine [cytosol] + 1-nitro-5,6-dihydroxy-dihydronaphthalene [cytosol] + 1-nitro-5-glutathionyl-6-hydroxy-5,6-dihydronaphthalene [cytosol] + 1-nitro-5-hydroxy-6-glutathionyl-5,6-dihydronaphthalene [cytosol] + 1-nitro-7-glutathionyl-8-hydroxy-7,8-dihydronaphthalene [cytosol] + 1-nitro-7-hydroxy-8-glutathionyl-7,8-dihydronaphthalene [cytosol] + 2,2-dichloro-1,1-ethanediol [cytosol] + 2,3-dihydro-2-S-glutathionyl-3-hydroxy bromobenzene [cytosol] + 2-bromophenol [cytosol] + 3,4-dihydro-3-hydroxy-4-S-glutathionyl bromobenzene [cytosol] + 3-succinoylpyridine [cytosol] + 4-(methylnitrosamino)-1-(1-oxido-3-pyridinyl)-1-butanone [cytosol] + 4-(methylnitrosamino)-1-(3-pyridyl)-1-butanol glucuronide [cytosol] + 4-(methylnitrosamino)-1-(3-pyridyl-N-oxide)-1-butanol [cytosol] + 4,5-dihydro-4-hydroxy-5-S-glutathionyl-benzo[a]pyrene [cytosol] + 4-bromo-3,5-cyclohexadiene-1,2-dione [cytosol] + 6-[2,3-dihydroxy-1-(hydroxymethyl)propyl]-1,2-dihydro-7-hydroxy-9-methoxy-cyclopenta[c][1]benzopyran-3,4-dione [cytosol] + 7,8-dihydro-7-hydroxy-8-S-glutathionyl-benzo[a]pyrene [cytosol] + 7-hydroxymethyl-12-methylbenz[a]anthracene sulfate [cytosol] + 9-hydroxybenzo[a]pyrene-4,5-oxide [cytosol] + aflatoxin B1-endo-8,9-epoxide [cytosol] + aflatoxin B1-exo-8,9-epoxide-GSH [cytosol] + aflatoxin M1-8,9-epoxide [cytosol] + aflatoxin Q1 [cytosol] + benzo[a]pyrene-7,8-dihydrodiol-9,10-oxide [cytosol] + dichloroacetate [cytosol] + gamma-hydroxy-3-pyridinebutanoate [cytosol] + 2 hydrobromic acid [cytosol] + hydrochloride [cytosol] + nitrogen [cytosol] + NNAL-N-glucuronide [cytosol] + N-nitrosomethanamine [cytosol] + S-(1,2-dichlorovinyl)glutathione [cytosol] + S-(2,2-dichloro-1-hydroxy)ethyl glutathione [cytosol] + S-(2-hydroxyethyl)glutathione [cytosol] + trans-5,6-dihydro-5,6-dihydroxy-7,12-dimethylbenz[a]anthracene [cytosol] + trichloroethanol glucuronide [cytosol] -> xenobiotics [extracellular]. MAR00035, no gene assigned.
- (11R)-HPETE [cytosol] + (13E)-11alpha-hydroxy-9,15-dioxoprost-13-enoate [cytosol] + (13E)-tetranor-16-carboxy-LTE4 [peroxisome] + (18R)-hydroxy-(5Z,8Z,11Z,14Z,16E)-eicosapentaenoic acid [cytosol] + 10,11-dihydro-12R-hydroxy-LTC4 [cytosol] + 10,11-dihydro-12R-hydroxy-LTC4 [mitochondria] + 10,11-dihydro-12R-hydroxy-LTC4 [peroxisome] + 10-HETE [cytosol] + 10-HETE [endoplasmic reticulum] + 10-hydroxy-octadec-(12Z)-enoate-9-beta-D-glucuronide [cytosol] + 10-hydroxy-octadec-(12Z)-enoate-9-beta-D-glucuronide [endoplasmic reticulum] + 11,12,15-THETA [cytosol] + 11,12-DHET [cytosol] + 11,12-dihydroxy-(5E,7E,9E,14Z)-eicosatetraenoate [cytosol] + 11,14,15-THETA [cytosol] + 11,15-cyclo-8,12,14-trihydroxy-(5Z,9E)-eicosadienoic acid [cytosol] + 11beta-hydroxyandrost-4-ene-3,17-dione [cytosol] + 11beta-hydroxyandrost-4-ene-3,17-dione [mitochondria] + 11beta-hydroxyandrost-4-ene-3,17-dione [endoplasmic reticulum] + 11-dehydro-thromboxane B2 [cytosol] + 11-HETE [cytosol] + 11-HpODE [cytosol] + 11-trans-LTE4 [cytosol] + 12(R)-HPETE [cytosol] + 12(S)-HHT [cytosol] + 12,20-diHETE [cytosol] + 12,20-diHETE [endoplasmic reticulum] + 12,20-dioxo-LTB4 [cytosol] + 12-epi-LTB4 [cytosol] + 12-hetre [cytosol] + 12-hydroperoxyeicosatetraenoate-glyceryl-ester [cytosol] + 12-hydroxy-13-O-D-glucuronoside-octadec-(9Z)-enoate [cytosol] + 12-hydroxy-13-O-D-glucuronoside-octadec-(9Z)-enoate [endoplasmic reticulum] + 12-hydroxy-arachidonate [endoplasmic reticulum] + 12-O-D-glucuronoside-13-hydroxyoctadec-(9Z)-enoate [cytosol] + 12-O-D-glucuronoside-13-hydroxyoctadec-(9Z)-enoate [endoplasmic reticulum] + 12-oxo-10,11-dihydro-20-COOH-LTB4 [cytosol] + 12-oxo-10,11-dihydro-20-COOH-LTB4 [endoplasmic reticulum] + 12-oxo-c-LTB3 [endoplasmic reticulum] + 12-oxoETE [cytosol] + 13(S)-HODE [cytosol] + 13,14-dihydro-15-keto-PGD2 [cytosol] + 13,14-dihydro-lipoxin A4 [cytosol] + 13-cis-retinoyl-beta-D-glucuronide [endoplasmic reticulum] + 13-HETE [cytosol] + 14,15-DHET [cytosol] + 14,15-EET [endoplasmic reticulum] + 15(S)-HEPE [cytosol] + 15(S)-HETrE [cytosol] + 15-deoxy-delta-12,14-PGD2 [cytosol] + 15-deoxy-delta-12,14-PGJ2 [cytosol] + 15-deoxy-PGD2 [cytosol] + 15-epi-lipoxin A4 [cytosol] + 15-epi-lipoxin A4 [peroxisome] + 15-epi-lipoxin A4 [endoplasmic reticulum] + 15-epi-lipoxin A5 [cytosol] + 15-epi-lipoxin A5 [peroxisome] + 15-epi-lipoxin A5 [endoplasmic reticulum] + 15-epi-lipoxin B4 [cytosol] + 15-epi-lipoxin B4 [peroxisome] + 15-epi-lipoxin B4 [endoplasmic reticulum] + 15-epi-lipoxin B5 [cytosol] + 15-epi-lipoxin B5 [peroxisome] + 15-epi-lipoxin B5 [endoplasmic reticulum] + 15-keto-prostaglandin F2alpha [cytosol] + 15-oxo-prostaglandin E2-glyceryl ester [cytosol] + 16(R)-HETE [cytosol] + 16,18-oxo-18-CoA-dinor-LTE4 [peroxisome] + 17-HETE [cytosol] + 18-COOH-LTB4 [mitochondria] + 18-COOH-LTE4 [peroxisome] + 18-HETE [cytosol] + 18-hydroxy-arachidonate [endoplasmic reticulum] + 19(S)-HETE [cytosol] + 20-hydroxy-5S-HETE [cytosol] + 20-hydroxy-LTB5 [cytosol] + 20-hydroxy-LTB5 [endoplasmic reticulum] + 20-OH-hepoxilin A3 [cytosol] + 20-OH-hepoxilin A3 [endoplasmic reticulum] + 20-trihydroxy-LTB4 [cytosol] + 3(S),10(R)-OH-octadeca-6-trans-4,12-cis-trienoate [mitochondria] + 3(S),10(R)-OH-octadeca-6-trans-4,12-cis-trienoate [peroxisome] + 5(S),6(S)-epoxy-15(R)-HEPE [nucleus] + 5(S)-HEPE [peroxisome] + 5(S)-HpEPE [nucleus] + 5,12,18R-TriHEPE [cytosol] + 5,12,20-TriHETE [cytosol] + 5,12-dihydroxy-(6E)-LTB5 [cytosol] + 5,15-DiHETE [cytosol] + 5,6-DHET [cytosol] + 5,6-EET [endoplasmic reticulum] + 5,6-epoxy-(8Z)-tetradecenoic acid [cytosol] + 5-oxo-12(R)-hydroxy-eicosa-(8E,10E,14Z)-trienoyl-CoA [cytosol] + 5-oxo-12(R)-hydroxy-eicosa-(8E,10E,14Z)-trienoyl-CoA [endoplasmic reticulum] + 5-oxo-12(S)-hydroxy-eicosa-(8E,10E,14Z)-trienoyl-CoA [cytosol] + 5-oxo-12(S)-hydroxy-eicosa-(8E,10E,14Z)-trienoyl-CoA [endoplasmic reticulum] + 6,7-dihydro-12-epi-LTB4 [cytosol] + 6,7-dihydro-12-epi-LTB4 [mitochondria] + 6,7-dihydro-12-epi-LTB4 [peroxisome] + 6,7-dihydro-LTB4 [cytosol] + 6,7-dihydro-LTB4 [mitochondria] + 6,7-dihydro-LTB4 [peroxisome] + 6,7-dihydro-LTB4 [endoplasmic reticulum] + 6-oxo-prostaglandin E1 [cytosol] + 6-oxo-prostaglandin F1alpha [endoplasmic reticulum] + 6-trans-12-epi-LTB4 [cytosol] + 6-trans-12-epi-LTB4 [mitochondria] + 6-trans-12-epi-LTB4 [peroxisome] + 6-trans-LTB4 [cytosol] + 6-trans-LTB4 [mitochondria] + 6-trans-LTB4 [peroxisome] + 7-HETE [cytosol] + 8(S)-HETE [cytosol] + 8,9-DHET [cytosol] + 8,9-EET [endoplasmic reticulum] + 8,9-epoxy-(5Z)-tetradecenoic acid [cytosol] + 8-HETE [cytosol] + 9-HETE [cytosol] + hepoxilin A3-c [cytosol] + hepoxilin A3-c [peroxisome] + leukotriene D5 [cytosol] + lipoxin A4 [nucleus] + lipoxin A4 [peroxisome] + lipoxin A4 [endoplasmic reticulum] + lipoxin B4 [peroxisome] + lipoxin B4 [endoplasmic reticulum] + malonic-dialdehyde [cytosol] + N-acetyl-LTE4 [cytosol] + N-acetyl-LTE4 [nucleus] + omega-carboxy-trinor-LTB4 [mitochondria] + omega-carboxy-trinor-LTB4 [peroxisome] + prostaglandin E2 [endoplasmic reticulum] + prostaglandin E3 [nucleus] + prostaglandin H1 [endoplasmic reticulum] + prostaglandin J2 [endoplasmic reticulum] + prostaglandin-PGB2-glyceryl ester [cytosol] + prostaglandin-PGE2-1-glyceryl ester [cytosol] + prostaglandin-PGE2-3-glyceryl ester [cytosol] + S-(11-hydroxy-9-deoxy-delta12-PGD2)-glutathione [cytosol] + S-(11-OH-9-deoxy-delta9,12-PGD2)-glutathione [cytosol] + S-(PGA1)-glutathione [cytosol] + S-(PGA2)-glutathione [cytosol] + S-(PGJ2)-glutathione [cytosol] + trioxilin A3 [cytosol] + trioxilin A3 [peroxisome] + trioxilin A3 [endoplasmic reticulum] + trioxilin B3 [cytosol] -> arachidonate derivatives [extracellular]. MAR00036, no gene assigned.
- 16alpha-hydroxyestrone [cytosol] + 16alpha-hydroxyestrone [endoplasmic reticulum] + 19-hydroxytestosterone [endoplasmic reticulum] + 21-hydroxyallopregnanolone [cytosol] + 27alpha-hydroxy-7-dehydrocholesterol [cytosol] + 2-hydroxy-17beta-estradiol-1-S-glutathione [cytosol] + 2-hydroxy-17beta-estradiol-1-S-glutathione [mitochondria] + 2-hydroxy-17beta-estradiol-1-S-glutathione [peroxisome] + 2-hydroxy-17beta-estradiol-1-S-glutathione [endoplasmic reticulum] + 2-hydroxy-17beta-estradiol-4-S-glutathione [cytosol] + 2-hydroxy-17beta-estradiol-4-S-glutathione [mitochondria] + 2-hydroxy-17beta-estradiol-4-S-glutathione [peroxisome] + 2-hydroxy-17beta-estradiol-4-S-glutathione [endoplasmic reticulum] + 2-hydroxy-3-methoxy-17beta-estradiol [cytosol] + 2-hydroxy-3-methoxyestrone [cytosol] + 2-hydroxyestradiol-17beta [lysosome] + 2-hydroxyestradiol-17beta [endoplasmic reticulum] + 2-hydroxyestrone-1-S-glutathione [cytosol] + 2-hydroxyestrone-1-S-glutathione [mitochondria] + 2-hydroxyestrone-1-S-glutathione [peroxisome] + 2-hydroxyestrone-1-S-glutathione [endoplasmic reticulum] + 2-hydroxyestrone-4-S-glutathione [cytosol] + 2-hydroxyestrone-4-S-glutathione [mitochondria] + 2-hydroxyestrone-4-S-glutathione [peroxisome] + 2-hydroxyestrone-4-S-glutathione [endoplasmic reticulum] + 2-methoxyestradiol-17beta [cytosol] + 2-methoxyestrone [cytosol] + 2-methoxyestrone [endoplasmic reticulum] + 3alpha,7alpha,12alpha,25-tetrahydroxy-5beta-cholestane-24-one [endoplasmic reticulum] + 3alpha-hydroxy-5alpha-pregnan-20-one [cytosol] + 3-monoiodo-L-thyronine [endoplasmic reticulum] + 3-O-methyldopa [cytosol] + 4-(2-amino-3-hydroxyphenyl)-4-oxobutanoic acid-O-glucoside [cytosol] + 4-(methylnitrosamino)-1-(1-oxido-3-pyridinyl)-1-butanone [cytosol] + 4,6,7-trihydroxy-1,2,3,4-tetrahydroisoquinoline [cytosol] + 4,6-dihydroxyquinoline [cytosol] + 4,8-dihydroxyquinoline [cytosol] + 4-hydroxy-17beta-estradiol-2-S-glutathione [cytosol] + 4-hydroxy-17beta-estradiol-2-S-glutathione [mitochondria] + 4-hydroxy-17beta-estradiol-2-S-glutathione [peroxisome] + 4-hydroxy-17beta-estradiol-2-S-glutathione [endoplasmic reticulum] + 4-hydroxy-2-nonenal [cytosol] + 4-hydroxyestrone-2-S-glutathione [cytosol] + 4-hydroxyestrone-2-S-glutathione [mitochondria] + 4-hydroxyestrone-2-S-glutathione [peroxisome] + 4-hydroxyestrone-2-S-glutathione [endoplasmic reticulum] + 4-methoxy-17beta-estradiol [cytosol] + 4-methoxyestrone [cytosol] + estrone-2,3-semiquinone [endoplasmic reticulum] + estrone-3,4-semiquinone [endoplasmic reticulum] + methaneselenol [cytosol] -> steroids [extracellular]. MAR00037, no gene assigned.
- 0.0721 glycyl-tRNA(gly) + 0.0801 L-alanyl-tRNA(ala) + 0.0512 L-arginyl-tRNA(arg) + 0.0375 L-asparaginyl-tRNA(asn) + 0.0556 L-aspartyl-tRNA(asp) + 0.0183 L-cysteinyl-tRNA(cys) + 0.0428 L-glutaminyl-tRNA(gln) + 0.0783 L-glutamyl-tRNA(glu) + 0.0228 L-histidyl-tRNA(his) + 0.0442 L-isoleucyl-tRNA(ile) + 0.0911 L-leucyl-tRNA(leu) + 0.0719 L-lysyl-tRNA(lys) + 0.0222 L-methionyl-tRNA(met) + 0.0368 L-phenylalanyl-tRNA(phe) + 0.051 L-prolyl-tRNA(pro) + 0.0661 L-seryl-tRNA(ser) + 0.0535 L-threonyl-tRNA(thr) + 0.0098 L-tryptophanyl-tRNA(trp) + 0.0281 L-tyrosyl-tRNA(tyr) + 0.0667 L-valyl-tRNA(val) -> 0.0801 tRNA(ala) + 0.0512 tRNA(arg) + 0.0375 tRNA(asn) + 0.0556 tRNA(asp) + 0.0183 tRNA(cys) + 0.0428 tRNA(gln) + 0.0783 tRNA(glu) + 0.0721 tRNA(gly) + 0.0228 tRNA(his) + 0.0442 tRNA(ile) + 0.0911 tRNA(leu) + 0.0719 tRNA(lys) + 0.0222 tRNA(met) + 0.0368 tRNA(phe) + 0.051 tRNA(pro) + 0.0661 tRNA(ser) + 0.0535 tRNA(thr) + 0.0098 tRNA(trp) + 0.0281 tRNA(tyr) + 0.0667 tRNA(val) + protein pool biomass in the cytosol. Protein pool for biomass reaction, no gene assigned.
- 45 ATP [cytosol] + 0.0267 DNA [nucleus] + 45 H2O [cytosol] + 0.1124 RNA [cytosol] + 0.4062 glycogen [cytosol] + 0.0012 cofactor pool biomass [cytosol] + 5.3375 protein pool biomass [cytosol] + 0.2212 lipid pool biomass [cytosol] + 0.4835 metabolite pool biomass [cytosol] -> 45 H+ [cytosol] + 45 Pi [cytosol] + biomass [cytosol]. Generic human cell biomass reaction, no gene assigned.
- 0.1155 cholesterol + 0.0115 cholesterol-ester pool + 0.0205 CL pool + 0.5029 PC-LD pool + 0.1905 PE-LD pool + 0.0692 PI pool + 0.019 PS-LD pool + 0.0613 SM pool + 0.0096 PG-CL pool -> lipid pool biomass in the cytosol. Lipid pool for biomass reaction, no gene assigned.
- 0.0043 (S)-dihydroorotate + 0.0014 2,3-bisphospho-D-glycerate + 0.0022 3-phospho-D-glycerate + 0.0025 3-phosphoserine + 0.0002 acetyl-CoA + 0.0033 ADP + 0.0046 AKG + 0.0404 alanine + 0.0002 AMP + 0.0015 arginine + 0.0012 asparagine + 0.0865 aspartate + 0.0271 ATP + 0.0034 citrate + 0.0234 CoA + 0.0052 CTP + 0.0005 cysteine + 0.0001 dAMP + 0.0002 dCMP + 0.0094 DHAP + 0.0088 fructose-1,6-bisphosphate + 0.0006 fructose-6-phosphate + 0.0028 fumarate + 0.0008 GAP + 0.0002 GDP + 0.0039 glucose-6-phosphate + 0.3694 glutamate + 0.0998 glutamine + 0.0215 glycine + 0.0001 GMP + 0.0179 GSH + 0.0001 GSSG + 0.0039 GTP + 0.0024 histidine + 0.0002 isocitrate + 0.0102 isoleucine + 0.0102 leucine + 0.0029 lysine + 0.0081 malate + 0.0037 methionine + 0.0029 NAD+ + 0.0004 NADH + 0.0002 NADP+ + 0.0004 NADPH + 0.0049 phenylalanine + 0.0102 phenylpyruvate + 0.0071 proline + 0.034 pyruvate + 0.0002 ribose-5-phosphate + 0.0282 serine + 0.0388 threonine + 0.001 tryptophan + 0.0054 tyrosine + 0.0008 UDP + 0.0088 UDP-glucose + 0.0006 UDP-glucuronate + 0.052 UDP-N-acetylglucosamine + 0.0102 UTP + 0.0088 valine -> metabolite pool biomass in the cytosol. Small metabolite pool for biomass reaction, no gene assigned.
- 0.0345 11-cis-retinol [cytosol] + 0.0172 18-hydroxy-all-trans-retinoate [cytosol] + 0.0172 18-hydroxy-all-trans-retinoate [endoplasmic reticulum] + 0.0172 24-oxo-1alpha,23,25-trihydroxyvitamin D3 [cytosol] + 0.0172 24-oxo-1alpha,23,25-trihydroxyvitamin D3 [mitochondria] + 0.0172 25-hydroxyvitamin D3-26,23-lactone [cytosol] + 0.0172 25-hydroxyvitamin D3-26,23-lactone [mitochondria] + 0.0345 3-carboxy-alpha-chromanol [cytosol] + 0.0172 4-hydroxyvitamin A1 [cytosol] + 0.0172 4-hydroxyvitamin A1 [endoplasmic reticulum] + 0.0172 4-OH-13-cis-retinal [cytosol] + 0.0172 4-OH-13-cis-retinal [endoplasmic reticulum] + 0.0172 4-OH-retinal [cytosol] + 0.0172 4-OH-retinal [endoplasmic reticulum] + 0.0345 4-oxo-13-cis-retinoate [endoplasmic reticulum] + 0.0172 4-oxo-9-cis-retinal [cytosol] + 0.0172 4-oxo-9-cis-retinal [endoplasmic reticulum] + 0.0172 4-oxo-9-cis-retinoyl-beta-glucuronide [cytosol] + 0.0172 4-oxo-9-cis-retinoyl-beta-glucuronide [endoplasmic reticulum] + 0.0172 4-oxo-all-trans-retinoate [cytosol] + 0.0172 4-oxo-all-trans-retinoate [endoplasmic reticulum] + 0.0345 4-oxoretinol [cytosol] + 0.0345 5,8-epoxy-13-cis-retinoate [cytosol] + 0.0345 9-cis-retinol [cytosol] + 0.0345 biotin [cytosol] + 0.0345 cobamide-coenzyme [mitochondria] + 0.0345 FADH2 [cytosol] + 0.0345 gamma-CEHC-glucuronide [cytosol] + 0.0345 heme [mitochondria] + 0.0345 L-carnitine [cytosol] + 0.0345 lipoic acid [cytosol] + 0.0345 N-retinylidene-N-retinylethanolamine [cytosol] + 0.0345 pyridoxal-phosphate [cytosol] + 0.0345 riboflavin [cytosol] + 0.0345 tetrahydrobiopterin [cytosol] + 0.0345 THF [cytosol] + 0.0345 thiamin-PP [cytosol] + 0.0345 ubiquinol [mitochondria] -> cofactor pool biomass [cytosol]. Cofactors and vitamins pool for biomass reaction, no gene assigned.

Subsystem: Artificial reactions